One subsystem of AGORA2 Cutibacterium acnes HL110PA4, a genome-scale metabolic model of Cutibacterium acnes HL110PA4, version 2.01: 463 reactions and 113 genes (part 1 of 3).

reaction | equation | compartment | EC | gene rule | PMID
Transport of D-Glucuronate (in),1-hydroxy S-ibuprofen-glucuronide | 1-hydroxy S-ibuprofen-glucuronide [extracellular space] → 1-hydroxy S-ibuprofen-glucuronide [cytosol] | several | - | 765080.3.1121_58.peg | -
beta-glucuronidase reaction product export,1-hydroxy S-ibuprofen | 1-hydroxy S-ibuprofen [cytosol] → 1-hydroxy S-ibuprofen [extracellular space] | several | - | - | -
transport of D-Glucuronate 1-OH-midazolam-glucuronide | 1-OH-midazolam-glucuronide [extracellular space] → 1-OH-midazolam-glucuronide [cytosol] | several | - | 765080.3.1121_58.peg | -
beta-glucuronidase reaction product export 1-OH-midazolam | 1-OH-midazolam [cytosol] → 1-OH-midazolam [extracellular space] | several | - | - | -
2-Demethylmenaquinone 8 uptake via ABC transporter | 2-Demethylmenaquinone 8 [extracellular space] + ATP [cytosol] + H2O [cytosol] → 2-Demethylmenaquinone 8 [cytosol] + ADP [cytosol] + H+ [cytosol] + phosphate [cytosol] | several | - | - | -
transport of D-Glucuronate 2-hydroxy-atorvastatin-acyl-glucuronide | 2-hydroxy-atorvastatin-acyl-glucuronide [extracellular space] → 2-hydroxy-atorvastatin-acyl-glucuronide [cytosol] | several | - | 765080.3.1121_58.peg | -
beta-glucuronidase reaction product export 2-hydroxy-atorvastatin-acid / ortho-hydroxy-atorvastatin acid | 2-hydroxy-atorvastatin-acid / ortho-hydroxy-atorvastatin acid [cytosol] → 2-hydroxy-atorvastatin-acid / ortho-hydroxy-atorvastatin acid [extracellular space] | several | - | - | -
transport of D-Glucuronate 2-hydroxy-atorvastatin-lactone-glucuronide | 2-hydroxy-atorvastatin-lactone-glucuronide [extracellular space] → 2-hydroxy-atorvastatin-lactone-glucuronide [cytosol] | several | - | 765080.3.1121_58.peg | -
beta-glucuronidase reaction product export 2-hydroxy-atorvastatin-lactone / ortho-hydroxy-atorvastatin lactone | 2-hydroxy-atorvastatin-lactone / ortho-hydroxy-atorvastatin lactone [cytosol] → 2-hydroxy-atorvastatin-lactone / ortho-hydroxy-atorvastatin lactone [extracellular space] | several | - | - | -
Transport of D-Glucuronate (in),2-hydroxy S-ibuprofen-glucuronide | 2-hydroxy S-ibuprofen-glucuronide [extracellular space] → 2-hydroxy S-ibuprofen-glucuronide [cytosol] | several | - | 765080.3.1121_58.peg | -
beta-glucuronidase reaction product export,2-hydroxy-S-ibuprofen | 2-hydroxy-S-ibuprofen [cytosol] → 2-hydroxy-S-ibuprofen [extracellular space] | several | - | - | -
2-Hydroxyphenylacetate transport in via proton symport reversible | 2-Hydroxyphenylacetate [extracellular space] + H+ [extracellular space] ⇌ 2-Hydroxyphenylacetate [cytosol] + H+ [cytosol] | several | - | - | -
transport of D-Glucuronate 2-Hydroxy Carbamazepine Glucuronide | 2-Hydroxy Carbamazepine Glucuronide [extracellular space] → 2-Hydroxy Carbamazepine Glucuronide [cytosol] | several | - | 765080.3.1121_58.peg | -
beta-glucuronidase reaction product export 2-Hydroxycarbamazepine | 2-Hydroxycarbamazepine [cytosol] → 2-Hydroxycarbamazepine [extracellular space] | several | - | - | -
transport of D-Glucuronate 2-Hydroxymetronidazole Glucuronide | 2-Hydroxymetronidazole Glucuronide [extracellular space] → 2-Hydroxymetronidazole Glucuronide [cytosol] | several | - | 765080.3.1121_58.peg | -
beta-glucuronidase reaction product export 2-Hydroxymetronidazole | 2-Hydroxymetronidazole [cytosol] → 2-Hydroxymetronidazole [extracellular space] | several | - | - | -
Transport of D-Glucuronate (in),3-hydroxy S-ibuprofen-glucuronide | 3-hydroxy S-ibuprofen-glucuronide [extracellular space] → 3-hydroxy S-ibuprofen-glucuronide [cytosol] | several | - | 765080.3.1121_58.peg | -
beta-glucuronidase reaction product export,3-hydroxy S-ibuprofen | 3-hydroxy S-ibuprofen [cytosol] → 3-hydroxy S-ibuprofen [extracellular space] | several | - | - | -
beta-glucuronidase reaction product export 3-methoxy-acetaminophen | 3-methoxy-acetaminophen [cytosol] → 3-methoxy-acetaminophen [extracellular space] | several | - | - | -
transport of D-Glucuronate 3-Hydroxy Carbamazepine Glucuronide | 3-Hydroxy Carbamazepine Glucuronide [extracellular space] → 3-Hydroxy Carbamazepine Glucuronide [cytosol] | several | - | 765080.3.1121_58.peg | -
beta-glucuronidase reaction product export 3-Hydroxycarbamazepine | 3-Hydroxycarbamazepine [cytosol] → 3-Hydroxycarbamazepine [extracellular space] | several | - | - | -
transport of D-Glucuronate 3-Hydroxydesloratadine Glucuronide | 3-Hydroxydesloratadine Glucuronide [extracellular space] → 3-Hydroxydesloratadine Glucuronide [cytosol] | several | - | 765080.3.1121_58.peg | -
beta-glucuronidase reaction product export 3-Hydroxydesloratadine | 3-Hydroxydesloratadine [cytosol] → 3-Hydroxydesloratadine [extracellular space] | several | - | - | -
transport of D-Glucuronate 3-Hydroxy N-Desethylamiodarone Glucuronide (3-Hydroxy_MDEA_Glc) (M15) | 3-Hydroxy N-Desethylamiodarone Glucuronide (3-Hydroxy_MDEA_Glc) (M15) [extracellular space] → 3-Hydroxy N-Desethylamiodarone Glucuronide (3-Hydroxy_MDEA_Glc) (M15) [cytosol] | several | - | 765080.3.1121_58.peg | -
beta-glucuronidase reaction product export 3-Hydroxy N-Desethylamiodarone (3-Hydroxy_MDEA) (M8) | 3-Hydroxy N-Desethylamiodarone (3-Hydroxy_MDEA) (M8) [cytosol] → 3-Hydroxy N-Desethylamiodarone (3-Hydroxy_MDEA) (M8) [extracellular space] | several | - | - | -
transport of D-Glucuronate 3-Hydroxymorphinan O-Glucuronide | 3-Hydroxymorphinan O-Glucuronide [extracellular space] → 3-Hydroxymorphinan O-Glucuronide [cytosol] | several | - | 765080.3.1121_58.peg | -
beta-glucuronidase reaction product export 3-Hydroxymorphinan | 3-Hydroxymorphinan [cytosol] → 3-Hydroxymorphinan [extracellular space] | several | - | - | -
transport of D-Glucuronate 4-Dehydroxytempol 1-O-Glucuronide | 4-Dehydroxytempol 1-O-Glucuronide [extracellular space] → 4-Dehydroxytempol 1-O-Glucuronide [cytosol] | several | - | 765080.3.1121_58.peg | -
beta-glucuronidase reaction product export 4-Dehydroxytempol | 4-Dehydroxytempol [cytosol] → 4-Dehydroxytempol [extracellular space] | several | - | - | -
transport of D-Glucuronate 4-OH-midazolam-glucuronide | 4-OH-midazolam-glucuronide [extracellular space] → 4-OH-midazolam-glucuronide [cytosol] | several | - | 765080.3.1121_58.peg | -
beta-glucuronidase reaction product export 4-OH-midazolam | 4-OH-midazolam [cytosol] → 4-OH-midazolam [extracellular space] | several | - | - | -
transport of D-Glucuronate 4-Hydroxydiclofenac Glucuronide | 4-Hydroxydiclofenac Glucuronide [extracellular space] → 4-Hydroxydiclofenac Glucuronide [cytosol] | several | - | 765080.3.1121_58.peg | -
beta-glucuronidase reaction product export 4-Hydroxydiclofenac | 4-Hydroxydiclofenac [cytosol] → 4-Hydroxydiclofenac [extracellular space] | several | - | - | -
transport of D-Glucuronate 4-Hydroxybenzyl Ketoprofen Glucuronide | 4-Hydroxybenzyl Ketoprofen Glucuronide [extracellular space] → 4-Hydroxybenzyl Ketoprofen Glucuronide [cytosol] | several | - | 765080.3.1121_58.peg | -
beta-glucuronidase reaction product export 4-Hydroxybenzyl Ketoprofen | 4-Hydroxybenzyl Ketoprofen [cytosol] → 4-Hydroxybenzyl Ketoprofen [extracellular space] | several | - | - | -
transport of D-Glucuronate 4-Hydroxy Levamisole Glucuronide | 4-Hydroxy Levamisole Glucuronide [extracellular space] → 4-Hydroxy Levamisole Glucuronide [cytosol] | several | - | 765080.3.1121_58.peg | -
beta-glucuronidase reaction product export 4-Hydroxy Levamisole (M1) | 4-Hydroxy Levamisole (M1) [cytosol] → 4-Hydroxy Levamisole (M1) [extracellular space] | several | - | - | -
transport of D-Glucuronate 4-Hydroxymethamphetamine Glucuronide | 4-Hydroxymethamphetamine Glucuronide [extracellular space] → 4-Hydroxymethamphetamine Glucuronide [cytosol] | several | - | 765080.3.1121_58.peg | -
beta-glucuronidase reaction product export 4-Hydroxymethamphetamine | 4-Hydroxymethamphetamine [cytosol] → 4-Hydroxymethamphetamine [extracellular space] | several | - | - | -
transport of D-Glucuronate 4-Hydroxypropranolol Glucuronide | 4-Hydroxypropranolol Glucuronide [extracellular space] → 4-Hydroxypropranolol Glucuronide [cytosol] | several | - | 765080.3.1121_58.peg | -
beta-glucuronidase reaction product export 4-Hydroxypropanolol | 4-Hydroxypropanolol [cytosol] → 4-Hydroxypropanolol [extracellular space] | several | - | - | -
transport of D-Glucuronate 4-Hydroxy Triazolam Glucuronide | 4-Hydroxy Triazolam Glucuronide [extracellular space] → 4-Hydroxy Triazolam Glucuronide [cytosol] | several | - | 765080.3.1121_58.peg | -
beta-glucuronidase reaction product export 4-Hydroxytriazolam | 4-Hydroxytriazolam [cytosol] → 4-Hydroxytriazolam [extracellular space] | several | - | - | -
transport of D-Glucuronate 4-Hydroxyvoriconazole Glucuronide | 4-Hydroxyvoriconazole Glucuronide [extracellular space] → 4-Hydroxyvoriconazole Glucuronide [cytosol] | several | - | 765080.3.1121_58.peg | -
beta-glucuronidase reaction product export 4-Hydroxyvoriconazole | 4-Hydroxyvoriconazole [cytosol] → 4-Hydroxyvoriconazole [extracellular space] | several | - | - | -
transport of D-Glucuronate 5-hydroxy-fluvastatin-glucuronide | 5-hydroxy-fluvastatin-glucuronide [extracellular space] → 5-hydroxy-fluvastatin-glucuronide [cytosol] | several | - | 765080.3.1121_58.peg | -
beta-glucuronidase reaction product export 5-hydroxy-fluvastatin | 5-hydroxy-fluvastatin [cytosol] → 5-hydroxy-fluvastatin [extracellular space] | several | - | - | -
transport of D-Glucuronate 5-Hydroxy-Sulfapyridine-O-Glucuronide | 5-Hydroxy-Sulfapyridine-O-Glucuronide [extracellular space] → 5-Hydroxy-Sulfapyridine-O-Glucuronide [cytosol] | several | - | 765080.3.1121_58.peg | -
beta-glucuronidase reaction product export 5-Hydroxy-Sulfapyridine | 5-Hydroxy-Sulfapyridine [cytosol] → 5-Hydroxy-Sulfapyridine [extracellular space] | several | - | - | -
transport of D-Glucuronate 6-beta-OH-gliclazide-glucuronide | 6-beta-OH-gliclazide-glucuronide [extracellular space] → 6-beta-OH-gliclazide-glucuronide [cytosol] | several | - | 765080.3.1121_58.peg | -
beta-glucuronidase reaction product export 6-beta-OH-gliclazide | 6-beta-OH-gliclazide [cytosol] → 6-beta-OH-gliclazide [extracellular space] | several | - | - | -
transport of D-Glucuronate 6-hydroxy-fluvastatin-glucuronide | 6-hydroxy-fluvastatin-glucuronide [extracellular space] → 6-hydroxy-fluvastatin-glucuronide [cytosol] | several | - | 765080.3.1121_58.peg | -
beta-glucuronidase reaction product export 6-hydroxy-fluvastatin | 6-hydroxy-fluvastatin [cytosol] → 6-hydroxy-fluvastatin [extracellular space] | several | - | - | -
Transport of D-Glucuronate (in),7-beta-OH-gliclazide-glucuronide | 7-beta-OH-gliclazide-glucuronide [extracellular space] → 7-beta-OH-gliclazide-glucuronide [cytosol] | several | - | 765080.3.1121_58.peg | -
beta-glucuronidase reaction product export,7-beta-OH-gliclazide | 7-beta-OH-gliclazide [cytosol] → 7-beta-OH-gliclazide [extracellular space] | several | - | - | -
transport of D-Glucuronate 7-hydroxy-Efavirenz Glucuronide | 7-hydroxy-Efavirenz Glucuronide [extracellular space] → 7-hydroxy-Efavirenz Glucuronide [cytosol] | several | - | 765080.3.1121_58.peg | -
beta-glucuronidase reaction product export 7-hydroxy-Efavirenz | 7-hydroxy-Efavirenz [cytosol] → 7-hydroxy-Efavirenz [extracellular space] | several | - | - | -
transport of D-Glucuronate 8 14-Dihydroxyefavirenz Glucuronide | 8,14-Dihydroxyefavirenz Glucuronide [extracellular space] → 8,14-Dihydroxyefavirenz Glucuronide [cytosol] | several | - | 765080.3.1121_58.peg | -
beta-glucuronidase reaction product export 8 14-Dihydroxyefavirenz | 8,14-Dihydroxyefavirenz [cytosol] → 8,14-Dihydroxyefavirenz [extracellular space] | several | - | - | -
transport of D-Glucuronate 8-hydroxy-Efavirenz Glucuronide | 8-hydroxy-Efavirenz Glucuronide [extracellular space] → 8-hydroxy-Efavirenz Glucuronide [cytosol] | several | - | 765080.3.1121_58.peg | -
beta-glucuronidase reaction product export 8-hydroxy-Efavirenz | 8-hydroxy-Efavirenz [cytosol] → 8-hydroxy-Efavirenz [extracellular space] | several | - | - | -
N-Acetyl-D-glucosamine transport via PEP:Pyr PTS | N-acetyl-D-glucosamine [extracellular space] + Phosphoenolpyruvate [cytosol] → N-acetyl-D-glucosamine 6-phosphate(2-) [cytosol] + Pyruvate [cytosol] | several | 2.7.1.69 | HMPREF9578_RS04020 and (HMPREF9578_RS04285 or HMPREF9578_RS00335) and unknown gene and (HMPREF9578_RS04285 or HMPREF9578_RS00335) | -
transport of D-Glucuronate Acetaminophen glucuronide | Acetaminophen glucuronide [extracellular space] → Acetaminophen glucuronide [cytosol] | several | - | 765080.3.1121_58.peg | -
transport of D-Glucuronate Acetaminophen Glucuronide | Acetaminophen Glucuronide [extracellular space] → Acetaminophen Glucuronide [cytosol] | several | - | 765080.3.1121_58.peg | -
beta-glucuronidase reaction product export Acetaminophen | acetaminophen/ paracetamol [cytosol] → acetaminophen/ paracetamol [extracellular space] | several | - | - | -
R acetoin diffusion | (R)-Acetoin [extracellular space] ⇌ (R)-Acetoin [cytosol] | several | - | - | -
transport of D-Glucuronate Acetyl 4-Aminobenzoylglycine Glucuronide | Acetyl 4-Aminobenzoylglycine Glucuronide [extracellular space] → Acetyl 4-Aminobenzoylglycine Glucuronide [cytosol] | several | - | 765080.3.1121_58.peg | -
beta-glucuronidase reaction product export Acetyl 4-Aminobenzoylglycine | Acetyl 4-Aminobenzoylglycine [cytosol] → Acetyl 4-Aminobenzoylglycine [extracellular space] | several | - | - | -
acetate transporter | Acetate [extracellular space] ⇌ Acetate [cytosol] | several | - | - | -
Adenosylcobalamin transport via ABC system | Adenosylcobalamin [extracellular space] + ATP [cytosol] + H2O [cytosol] → Adenosylcobalamin [cytosol] + ADP [cytosol] + H+ [cytosol] + phosphate [cytosol] | several | - | 765080.3.1258_54.peg or 765080.3.1259_56.peg or 765080.3.1512_56.peg | -
L-alanyl-L-aspartate transport via ABC system | L-alanyl-L-aspartate [extracellular space] + ATP [cytosol] + H2O [cytosol] → ADP [cytosol] + L-alanyl-L-aspartate [cytosol] + H+ [cytosol] + phosphate [cytosol] | several | - | (HMPREF9578_RS12085 or HMPREF9578_RS12090) or HMPREF9578_RS01660 or (HMPREF9578_RS01655 or HMPREF9578_RS08950) or HMPREF9578_RS09285 | -
L-alanyl-L-glutamine transport via ABC system | L-alanyl-L-glutamine [extracellular space] + ATP [cytosol] + H2O [cytosol] → ADP [cytosol] + L-alanyl-L-glutamine [cytosol] + H+ [cytosol] + phosphate [cytosol] | several | - | (HMPREF9578_RS12085 or HMPREF9578_RS12090) or HMPREF9578_RS01660 or (HMPREF9578_RS08950 or HMPREF9578_RS01655) or HMPREF9578_RS09285 | -
L-alanyl-L-glutamate transport via ABC system | L-alanyl-L-glutamate [extracellular space] + ATP [cytosol] + H2O [cytosol] → ADP [cytosol] + L-alanyl-L-glutamate [cytosol] + H+ [cytosol] + phosphate [cytosol] | several | - | (HMPREF9578_RS12085 or HMPREF9578_RS12090) or HMPREF9578_RS01660 or (HMPREF9578_RS01655 or HMPREF9578_RS08950) or HMPREF9578_RS09285 | -
L-alanylglycine transport via ABC system | L-alanylglycine [extracellular space] + ATP [cytosol] + H2O [cytosol] → ADP [cytosol] + L-alanylglycine [cytosol] + H+ [cytosol] + phosphate [cytosol] | several | - | (HMPREF9578_RS12090 or HMPREF9578_RS12085) or HMPREF9578_RS01660 or (HMPREF9578_RS08950 or HMPREF9578_RS01655) or HMPREF9578_RS09285 | -
L-alanyl-L-histidine transport via ABC system | L-alanyl-L-histidine [extracellular space] + ATP [cytosol] + H2O [cytosol] → ADP [cytosol] + L-alanyl-L-histidine [cytosol] + H+ [cytosol] + phosphate [cytosol] | several | - | (HMPREF9578_RS12085 or HMPREF9578_RS12090) or HMPREF9578_RS01660 or (HMPREF9578_RS01655 or HMPREF9578_RS08950) or HMPREF9578_RS09285 | -
L-alanyl-L-leucine transport via ABC system | L-alanyl-L-leucine [extracellular space] + ATP [cytosol] + H2O [cytosol] → ADP [cytosol] + L-alanyl-L-leucine [cytosol] + H+ [cytosol] + phosphate [cytosol] | several | - | (HMPREF9578_RS12090 or HMPREF9578_RS12085) or HMPREF9578_RS01660 or (HMPREF9578_RS01655 or HMPREF9578_RS08950) or HMPREF9578_RS09285 | -
Transport of Alanine via Pat4 | L-alanine [extracellular space] ⇌ L-alanine [cytosol] | several | - | 765080.3.1071.peg or 765080.3.1072.peg or 765080.3.1653.peg or 765080.3.1657.peg | -
L-alanyl-L-threonine transport via ABC system | L-alanyl-L-threonine [extracellular space] + ATP [cytosol] + H2O [cytosol] → ADP [cytosol] + L-alanyl-L-threonine [cytosol] + H+ [cytosol] + phosphate [cytosol] | several | - | (HMPREF9578_RS12090 or HMPREF9578_RS12085) or HMPREF9578_RS01660 or (HMPREF9578_RS08950 or HMPREF9578_RS01655) or HMPREF9578_RS09285 | -
L-alanine transport in via proton symport | L-alanine [extracellular space] + H+ [extracellular space] → L-alanine [cytosol] + H+ [cytosol] | several | - | HMPREF9578_RS01345 | -
Allatoin transport in via proton symport | Allantoin [extracellular space] + H+ [extracellular space] ⇌ Allantoin [cytosol] + H+ [cytosol] | several | - | HMPREF9578_RS00590 or WP_002514083.1 | -
transport of D-Glucuronate 4-Hydroxyalprazolam Glucuronide | 4-Hydroxyalprazolam Glucuronide [extracellular space] → 4-Hydroxyalprazolam Glucuronide [cytosol] | several | - | 765080.3.1121_58.peg | -
beta-glucuronidase reaction product export 4-Hydroxyalprazolam | 4-Hydroxyalprazolam [cytosol] → 4-Hydroxyalprazolam [extracellular space] | several | - | - | -
transport of D-Glucuronate Alpha-Hydroxyalprazolam Glucuronide | Alpha-Hydroxyalprazolam Glucuronide [extracellular space] → Alpha-Hydroxyalprazolam Glucuronide [cytosol] | several | - | 765080.3.1121_58.peg | -
beta-glucuronidase reaction product export Alpha-Hydroxyalprazolam | Alpha-Hydroxyalprazolam [cytosol] → Alpha-Hydroxyalprazolam [extracellular space] | several | - | - | -
transport of D-Glucuronate Desmethylalfentanil Glucuronide (AM14 Glucuronide) | Desmethylalfentanil Glucuronide (AM14 Glucuronide) [extracellular space] → Desmethylalfentanil Glucuronide (AM14 Glucuronide) [cytosol] | several | - | 765080.3.1121_58.peg | -
beta-glucuronidase reaction product export Desmethylalfentanil (AM14) | Desmethylalfentanil (AM14) [cytosol] → Desmethylalfentanil (AM14) [extracellular space] | several | - | - | -
beta-glucuronidase reaction product export AM1c (cyclosporine) | AM1c (cyclosporine) [cytosol] → AM1c (cyclosporine) [extracellular space] | several | - | - | -
transport of D-Glucuronate AM1c-glucuronide (cyclosporine) | AM1c-glucuronide (cyclosporine) [extracellular space] → AM1c-glucuronide (cyclosporine) [cytosol] | several | - | 765080.3.1121_58.peg | -
transport of D-Glucuronate N-(4-Hydroxyphenyl)Propanamide Glucuronide (AM5 Glucuronide) | N-(4-Hydroxyphenyl)Propanamide Glucuronide (AM5 Glucuronide) [extracellular space] → N-(4-Hydroxyphenyl)Propanamide Glucuronide (AM5 Glucuronide) [cytosol] | several | - | 765080.3.1121_58.peg | -
beta-glucuronidase reaction product export N-(4-Hydroxyphenyl)Propanamide (AM5) | N-(4-Hydroxyphenyl)Propanamide (AM5) [cytosol] → N-(4-Hydroxyphenyl)Propanamide (AM5) [extracellular space] | several | - | - | -
transport of D-Glucuronate Desmethylnoralfentanil Glucuronide (AM6 Glucuronide) | Desmethylnoralfentanil Glucuronide (AM6 Glucuronide) [extracellular space] → Desmethylnoralfentanil Glucuronide (AM6 Glucuronide) [cytosol] | several | - | 765080.3.1121_58.peg | -
beta-glucuronidase reaction product export Desmethylnoralfentanil (AM6) | Desmethylnoralfentanil (AM6) [cytosol] → Desmethylnoralfentanil (AM6) [extracellular space] | several | - | - | -
transport of D-Glucuronate Carboxylamiodarone Glucuronide (M19) | Carboxylamiodarone Glucuronide (M19) [extracellular space] → Carboxylamiodarone Glucuronide (M19) [cytosol] | several | - | 765080.3.1121_58.peg | -
beta-glucuronidase reaction product export Carboxylamiodarone (M12) | Carboxylamiodarone (M12) [cytosol] → Carboxylamiodarone (M12) [extracellular space] | several | - | - | -
transport of D-Glucuronate Amiodarone Glucuronide (M16) | Amiodarone Glucuronide (M16) [extracellular space] → Amiodarone Glucuronide (M16) [cytosol] | several | - | 765080.3.1121_58.peg | -
beta-glucuronidase reaction product export Amiodarone | Amiodarone [cytosol] → Amiodarone [extracellular space] | several | - | - | -
transport of D-Glucuronate Amantadine M6 Glucuronide | Amantadine M6 Glucuronide [extracellular space] → Amantadine M6 Glucuronide [cytosol] | several | - | 765080.3.1121_58.peg | -
beta-glucuronidase reaction product export Oxidation Product Of M3 M6 | Oxidation Product Of M3 M6 [cytosol] → Oxidation Product Of M3 M6 [extracellular space] | several | - | - | -
transport of D-Glucuronate 4-Aminobenzoylglycine Glucuronide | 4-Aminobenzoylglycine Glucuronide [extracellular space] → 4-Aminobenzoylglycine Glucuronide [cytosol] | several | - | 765080.3.1121_58.peg | -
beta-glucuronidase reaction product export 4-Aminobenzoylglycine | 4-Aminobenzoylglycine [cytosol] → 4-Aminobenzoylglycine [extracellular space] | several | - | - | -
arbutin transport via PEP:Pyr PTS | Arbutin [extracellular space] + Phosphoenolpyruvate [cytosol] → Arbutin 6-phosphate [cytosol] + Pyruvate [cytosol] | several | - | HMPREF9578_RS08155 and HMPREF9578_RS08155 and HMPREF9578_RS08155 and HMPREF9578_RS04020 and unknown gene | -
L-arabinose transport via ABC system | D-Arabinose [extracellular space] + ATP [cytosol] + H2O [cytosol] → ADP [cytosol] + D-Arabinose [cytosol] + H+ [cytosol] + phosphate [cytosol] | several | - | - | -
L-asparagine reversible transport via proton symport | L-asparagine [extracellular space] + H+ [extracellular space] ⇌ L-asparagine [cytosol] + H+ [cytosol] | several | - | - | -
beta-glucuronidase reaction product export atorvastatin-acid | atorvastatin-acid [cytosol] → atorvastatin-acid [extracellular space] | several | - | - | -
transport of D-Glucuronate atorvastatin-acyl-glucuronide / G2 | atorvastatin-acyl-glucuronide / G2 [extracellular space] → atorvastatin-acyl-glucuronide / G2 [cytosol] | several | - | 765080.3.1121_58.peg | -
transport of D-Glucuronate atorvastatin-ether-glucuronide -G1 | atorvastatin-ether-glucuronide -G1 [extracellular space] → atorvastatin-ether-glucuronide -G1 [cytosol] | several | - | 765080.3.1121_58.peg | -
transport of D-Glucuronate atorvastatin-lactone-ether-glucuronide / G3 | atorvastatin-lactone-ether-glucuronide / G3 [extracellular space] → atorvastatin-lactone-ether-glucuronide / G3 [cytosol] | several | - | 765080.3.1121_58.peg | -
beta-glucuronidase reaction product export atorvastatin-lactone | atorvastatin-lactone [cytosol] → atorvastatin-lactone [extracellular space] | several | - | - | -
transport of D-Glucuronate Bis-(P-Hydroxy-Phenyl)-Pyridyl-2-Methane Glucuronide | Bis-(P-Hydroxy-Phenyl)-Pyridyl-2-Methane Glucuronide [extracellular space] → Bis-(P-Hydroxy-Phenyl)-Pyridyl-2-Methane Glucuronide [cytosol] | several | - | 765080.3.1121_58.peg | -
beta-glucuronidase reaction product export (Bis-(P-Hydroxyphenyl)-Pyridyl-2-Methane | (Bis-(P-Hydroxyphenyl)-Pyridyl-2-Methane [cytosol] → (Bis-(P-Hydroxyphenyl)-Pyridyl-2-Methane [extracellular space] | several | - | - | -
beta-glucuronidase reaction product export BILR 355 | BILR 355 [cytosol] → BILR 355 [extracellular space] | several | - | - | -
transport of D-Glucuronate BILR M10 | BILR M10 [extracellular space] → BILR M10 [cytosol] | several | - | 765080.3.1121_58.peg | -
transport of D-Glucuronate BILR M12 | BILR M12 [extracellular space] → BILR M12 [cytosol] | several | - | 765080.3.1121_58.peg | -
beta-glucuronidase reaction product export BILR M14 | BILR M14 [cytosol] → BILR M14 [extracellular space] | several | - | - | -
transport of D-Glucuronate BILR M15 | BILR M15 [extracellular space] → BILR M15 [cytosol] | several | - | 765080.3.1121_58.peg | -
transport of D-Glucuronate BILR M16 | BILR M16 [extracellular space] → BILR M16 [cytosol] | several | - | 765080.3.1121_58.peg | -
beta-glucuronidase reaction product export BILR M7 | BILR M7 [cytosol] → BILR M7 [extracellular space] | several | - | - | -
transport of D-Glucuronate Bosentan Glucuronide | Bosentan Glucuronide [extracellular space] → Bosentan Glucuronide [cytosol] | several | - | 765080.3.1121_58.peg | -
beta-glucuronidase reaction product export Bosentan | Bosentan [cytosol] → Bosentan [extracellular space] | several | - | - | -
Biotin transport via ABC system | ATP [cytosol] + Biotin [extracellular space] + H2O [cytosol] → ADP [cytosol] + Biotin [cytosol] + H+ [cytosol] + phosphate [cytosol] | several | - | 765080.3.287_17.peg or 765080.3.288_18.peg or 765080.3.289_16.peg | -
transport of D-Glucuronate Benzoic acid glucuronide | Benzoic Acid Glucuronide [extracellular space] → Benzoic Acid Glucuronide [cytosol] | several | - | 765080.3.1121_58.peg | -
beta-glucuronidase reaction product export Benzoate | benzoate [cytosol] → benzoate [extracellular space] | several | - | - | -
Transport of D-Glucuronate (in),S-carboxy ibuprofen glucuronide | S-carboxy ibuprofen glucuronide [extracellular space] → S-carboxy ibuprofen glucuronide [cytosol] | several | - | 765080.3.1121_58.peg | -
beta-glucuronidase reaction product export,S-carboxy ibuprofen | S-carboxy ibuprofen [cytosol] → S-carboxy ibuprofen [extracellular space] | several | - | - | -
Calcium transport via proton antiport, irreversible | calcium(2+) [extracellular space] + H+ [cytosol] → calcium(2+) [cytosol] + H+ [extracellular space] | several | - | - | -
Cob(1)alamin transport via ABC system | ATP [cytosol] + Cob(I)alamin [extracellular space] + H2O [cytosol] → ADP [cytosol] + Cob(I)alamin [cytosol] + H+ [cytosol] + phosphate [cytosol] | several | 3.6.3.33 | unknown gene and HMPREF9578_RS05185 and unknown gene and HMPREF9578_RS05180 | -
Cob(II)alamin transport via ABC system | ATP [cytosol] + Cob(II)alamin [extracellular space] + H2O [cytosol] → ADP [cytosol] + Cob(II)alamin [cytosol] + H+ [cytosol] + phosphate [cytosol] | several | - | HMPREF9578_RS05185 and unknown gene and HMPREF9578_RS05180 | -
transport of D-Glucuronate Carbamazepine Glucuronide | Carbamazepine Glucuronide [extracellular space] → Carbamazepine Glucuronide [cytosol] | several | - | 765080.3.1121_58.peg | -
beta-glucuronidase reaction product export Carbamazepine | Carbamazepine [cytosol] → Carbamazepine [extracellular space] | several | - | - | -
cadmium transport out via ABC system | ATP [cytosol] + Cadmium [cytosol] + H2O [cytosol] → ADP [cytosol] + Cadmium [extracellular space] + H+ [cytosol] + phosphate [cytosol] | several | 3.6.3.3, 3.6.3.46 | HMPREF9578_RS03620 or HMPREF9578_RS00245 | -
cadmium transport out via antiport, reversible | Cadmium [cytosol] + H+ [extracellular space] + potassium [extracellular space] ⇌ Cadmium [extracellular space] + H+ [cytosol] + potassium [cytosol] | several | - | HMPREF9578_RS08735 | -
potassium transport via uniport reversible (facilitated diffusion) | potassium [extracellular space] ⇌ potassium [cytosol] | several | - | - | -
potassium proton antiporter irreversible | H+ [extracellular space] + potassium [cytosol] → H+ [cytosol] + potassium [extracellular space] | several | - | HMPREF9578_RS07895 or HMPREF9578_RS07890 | -
H+/K+ Gastric/Non-Gastric P-ATPase And ABC ATPase | ATP [cytosol] + H2O [cytosol] + potassium [extracellular space] → ADP [cytosol] + H+ [extracellular space] + potassium [cytosol] + phosphate [cytosol] | several | 3.6.3.10, 3.6.3.12 | HMPREF9578_RS05130 or HMPREF9578_RS05135 or HMPREF9578_RS05125 | -
Zinc transport out via antiport | H+ [extracellular space] + potassium [extracellular space] + Zinc [cytosol] ⇌ H+ [cytosol] + potassium [cytosol] + Zinc [extracellular space] | several | - | HMPREF9578_RS08735 | -
zinc transport via ABC system | ATP [cytosol] + H2O [cytosol] + Zinc [extracellular space] → ADP [cytosol] + H+ [cytosol] + phosphate [cytosol] + Zinc [cytosol] | several | 3.6.3.5 | (HMPREF9578_RS00620 or HMPREF9578_RS02885) and HMPREF9578_RS00600 and HMPREF9578_RS00610 | -
transport of D-Glucuronate CD6168 Glucuronide | CD6168 Glucuronide [extracellular space] → CD6168 Glucuronide [cytosol] | several | - | 765080.3.1121_58.peg | -
beta-glucuronidase reaction product export CD6168 | CD6168 [cytosol] → CD6168 [extracellular space] | several | - | - | -
cellobiose transport via PEPPyr PTS | cellobiose [extracellular space] + Phosphoenolpyruvate [cytosol] → 6-Phospho-beta-D-glucosyl-(1,4)-D-glucose [cytosol] + Pyruvate [cytosol] | several | - | HMPREF9578_RS08350 and unknown gene | -
L-cysteinylglycine transport via ABC system | ATP [cytosol] + L-cysteinylglycine [extracellular space] + H2O [cytosol] → ADP [cytosol] + L-cysteinylglycine [cytosol] + H+ [cytosol] + phosphate [cytosol] | several | - | (HMPREF9578_RS12090 or HMPREF9578_RS12085) or HMPREF9578_RS01660 or (HMPREF9578_RS01655 or HMPREF9578_RS08950) or HMPREF9578_RS09285 | -
transport of D-Glucuronate Chloramphenicol 3-Glucuronide | Chloramphenicol 3-Glucuronide [extracellular space] → Chloramphenicol 3-Glucuronide [cytosol] | several | - | 765080.3.1121_58.peg | -
beta-glucuronidase reaction product export Chloramphenicol | Chloramphenicol [cytosol] → Chloramphenicol [extracellular space] | several | - | - | -
transport of D-Glucuronate Carboxycelecoxib Glucuronide | Carboxycelecoxib Glucuronide [extracellular space] → Carboxycelecoxib Glucuronide [cytosol] | several | - | 765080.3.1121_58.peg | -
beta-glucuronidase reaction product export Carboxycelecoxib | Carboxycelecoxib [cytosol] → Carboxycelecoxib [extracellular space] | several | - | - | -
transport of D-Glucuronate Celecoxib Glucuronide | Celecoxib Glucuronide [extracellular space] → Celecoxib Glucuronide [cytosol] | several | - | 765080.3.1121_58.peg | -
beta-glucuronidase reaction product export Celecoxib | Celecoxib [cytosol] → Celecoxib [extracellular space] | several | - | - | -
beta-glucuronidase reaction product export Clopidogrel Carboxylic Acid | Clopidogrel Carboxylic Acid [cytosol] → Clopidogrel Carboxylic Acid [extracellular space] | several | - | - | -
transport of D-Glucuronate Clopidogrel Acyl-Beta-D-Glucuronide | Clopidogrel Acyl-Beta-D-Glucuronide [extracellular space] → Clopidogrel Acyl-Beta-D-Glucuronide [cytosol] | several | - | 765080.3.1121_58.peg | -
CO2 Transporter via Diffusion | CO2 [extracellular space] ⇌ CO2 [cytosol] | several | - | - | -
cobalt transport in/out via permease (no H+) | Co2+ [cytosol] ⇌ Co2+ [extracellular space] | several | - | HMPREF9578_RS01090 or HMPREF9578_RS10770 | -
beta-glucuronidase reaction product export cerivastatin-M1 | cerivastatin-M1 [cytosol] → cerivastatin-M1 [extracellular space] | several | - | - | -
beta-glucuronidase reaction product export cerivastatin-M23 | cerivastatin-M23 [cytosol] → cerivastatin-M23 [extracellular space] | several | - | - | -
cytosine transport inout via proton symporter | cytosine [extracellular space] + H+ [extracellular space] ⇌ cytosine [cytosol] + H+ [cytosol] | several | - | HMPREF9578_RS00590 | -

Subsystem: Transport, extracellular